Organism: Prevotella melaninogenica ATCC 25845
Category: Metabolite Pathway / Metabolic
Propagated by homology from SMP0000927

Summary:
The biosynthesis of purine nucleotides is a complex process that begins with a phosphoribosyl pyrophosphate. This compound interacts with water and L-glutamine through a amidophosphoribosyl transferase resulting in a pyrophosphate, L-glutamic acid and a 5-phosphoribosylamine. The latter compound proceeds to interact with a glycine through an ATP driven phosphoribosylamine-glycine ligase resulting in the addition of glycine to the compound. This reaction releases an ADP, a phosphate, a hydrogen ion and a N1-(5-phospho-β-D-ribosyl)glycinamide. The latter compound interacts with formic acid, through an ATP driven phosphoribosylglycinamide formyltransferase 2 resulting in a phosphate, an ADP, a hydrogen ion and a 5-phosphoribosyl-N-formylglycinamide. The latter compound interacts with L-glutamine, and water through an ATP-driven phosphoribosylformylglycinamide synthetase resulting in a release of a phosphate, an ADP, a hydrogen ion, a L-glutamic acid and a 2-(formamido)-N1-(5-phospho-D-ribosyl)acetamidine. The latter compound interacts with an ATP driven phosphoribosylformylglycinamide cyclo-ligase resulting in a release of ADP, a phosphate, a hydrogen ion and a 5-aminoimidazole ribonucleotide. The latter compound interacts with a hydrogen carbonate through an ATP driven N5-carboxyaminoimidazole ribonucleotide synthetase resulting in a release of a phosphate, an ADP, a hydrogen ion and a N5-carboxyaminoimidazole ribonucleotide.The latter compound then interacts with a N5-carboxyaminoimidazole ribonucleotide mutase resulting in a 5-amino-1-(5-phospho-D-ribosyl)imidazole-4-carboxylate. This compound interacts with an L-aspartic acid through an ATP driven phosphoribosylaminoimidazole-succinocarboxamide synthase resulting in a phosphate, an ADP, a hydrogen ion and a SAICAR. SAICAR interacts with an adenylosuccinate lyase resulting in a fumaric acid and an AICAR. AICAR interacts with a formyltetrahydrofolate through a AICAR transformylase / IMP cyclohydrolase resulting in a release of a tetrahydropterol mono-l-glutamate and a FAICAR. The latter compound, FAICAR, interacts in a reversible reaction through a AICAR transformylase / IMP cyclohydrolase resulting in a release of water and Inosinic acid. Inosinic acid can be metabolized to produce dGTP and dATP three different methods each. dGTP: Inosinic acid, water and NAD are processed by IMP dehydrogenase resulting in a release of NADH, a hydrogen ion and Xanthylic acid. Xanthylic acid interacts with L-glutamine, and water through an ATP driven GMP synthetase resulting in pyrophosphate, AMP, L-glutamic acid, a hydrogen ion and Guanosine monophosphate. The latter compound is the phosphorylated by reacting with an ATP driven guanylate kinase resulting in a release of ADP and a Gaunosine diphosphate. Guanosine diphosphate can be metabolized in three different ways: 1.-Guanosine diphosphate is phosphorylated by an ATP-driven nucleoside diphosphate kinase resulting in an ADP and a Guanosine triphosphate. This compound interacts with a reduced flavodoxin protein through a ribonucleoside-triphosphate reductase resulting in a oxidized flavodoxin a water moleculer and a dGTP 2.-Guanosine diphosphate interacts with a reduced NrdH glutaredoxin-like proteins through a ribonucleoside-diphosphate reductase 2 resulting in the release of an oxidized NrdH glutaredoxin-like protein, a water molecule and a dGDP. The dGDP is then phosphorylated by interacting with an ATP-driven nucleoside diphosphate kinase resulting in an ADP and dGTP. 3.-Guanosine diphosphate interacts with a reduced thioredoxin ribonucleoside diphosphate reductase 1 resulting in a release of a water molecule, an oxidized thioredoxin and a dGDP. The dGDP is then phosphorylated by interacting with an ATP-driven nucleoside diphosphate kinase resulting in an ADP and dGTP. dATP: Inosinic acid interacts with L-aspartic acid through an GTP driven adenylosuccinate synthase results in the release of GDP, a hydrogen ion, a phosphate and N(6)-(1,2-dicarboxyethyl)AMP. The latter compound is then cleaved by a adenylosuccinate lyase resulting in a fumaric acid and an Adenosine monophosphate. This compound is then phosphorylated by an adenylate kinase resulting in the release of ATP and an adenosine diphosphate. Adenosine diphosphate can be metabolized in three different ways: 1.-Adenosine diphosphate is involved in a reversible reaction by interacting with a hydrogen ion and a phosphate through a ATP synthase / thiamin triphosphate synthase resulting in a hydrogen ion, a water molecule and an Adenosine triphosphate. The adenosine triphosphate interacts with a reduced flavodoxin through a ribonucleoside-triphosphate reductase resulting in an oxidized flavodoxin, a water molecule and a dATP 2.- Adenosine diphosphate interacts with an reduced thioredoxin through a ribonucleoside diphosphate reductase 1 resulting in a release of a water molecule, a oxidized thioredoxin and a dADP. The dADP is then phosphorylated by a nucleoside diphosphate kinase resulting in the release of ADP and a dATP 3.- Adenosine diphosphate interacts with an reduced NrdH glutaredoxin-like protein through a ribonucleoside diphosphate reductase 2 resulting in a release of a water molecule, a oxidized glutaredoxin-like protein and a dADP. The dADP is then phosphorylated by a nucleoside diphosphate kinase resulting in the release of ADP and a dATP

Pathway: Purine Nucleotides De Novo Biosynthesis (SMP0438957)